One subsystem of 1217716.3 (emmamglass/ProbioticsAndWomensHealth), a genome-scale metabolic model of Acinetobacter ursingii NIPH 706: 8 reactions and 9 genes.
The model file names no subsystems; reactions are grouped by the subsystem or pathway that their identifiers have in BiGG, VMH, KEGG or MetaCyc, so a group may be only a fragment of its pathway.
Identifiers like aug:URS_2911 are KEGG genes, often of other species, which seem to stand in for this genome's matching genes.

1. 2-Methylisocitrate Dehydratase, EC 4.2.1.99
   cis-2-Methylaconitate + H2O <-> Methylisocitrate  (cytosol)
   Genes: aug:URS_2911

2. (2S,3R)-3-Hydroxybutane-1,2,3-tricarboxylate pyruvate-lyase, EC 4.1.3.30
   Methylisocitrate <-> Pyruvate + Succinate  (cytosol)
   Genes: aug:URS_3261

3. ATP:propanoate phosphotransferase, EC 2.7.2.1, 2.7.2.15
   Propionate + ATP <-> Propionyl phosphate + ADP  (cytosol)
   Genes: achr:C2U31_11105 or aug:URS_0404

4. PTAALT-RXN, EC 2.3.1.-, 2.3.1.222, 2.3.1.8
   Phosphate + Propionyl-CoA <-> CoA + Propionyl phosphate  (cytosol)
   Genes: aug:URS_0405

5. ATP:propanoate adenyltransferase, EC 6.2.1.1, 6.2.1.17
   ATP + Propionate -> Propionyladenylate + PPi  (cytosol)
   Genes: aug:URS_2951 or aug:URS_0929

6. Propionyladenylate:Coa Propionyltransferase, EC 6.2.1.1, 6.2.1.17
   CoA + Propionyladenylate <-> AMP + H+ + Propionyl-CoA  (cytosol)
   Genes: aug:URS_2951 or aug:URS_0929

7. Propanoyl-Coa:Oxaloacetate C-Propanoyltransferase, EC 2.3.3.5, 4.1.3.31
   H2O + Oxaloacetate + Propionyl-CoA -> 2-Methylcitrate + CoA + H+  (cytosol)
   Genes: aug:URS_3259

8. 1-Aminocyclopropane-1-Carboxylate Deaminase, EC 3.5.99.7, 4.1.99.4-
   1-Aminocyclopropane-1-carboxylate + H2O <-> NH3 + 2-Oxobutyrate  (cytosol)
   Genes: aug:URS_0155

Genes: aug:URS_2911, achr:C2U31_11105, aug:URS_0404, aug:URS_2951, aug:URS_0929, aug:URS_0405, aug:URS_3259, aug:URS_3261, aug:URS_0155

Subsystem: Propanoate metabolism